Methionine and cysteine metabolism in Klebsiella pneumoniae 361 1301
Subsystem of AGORA2 Klebsiella pneumoniae 361 1301, a genome-scale metabolic model of Klebsiella pneumoniae 361 1301, version 2.01. It holds 36 reactions and 52 genes.
Reactions are grouped by the subsystem they have in other AGORA2 strains.

1. 2-Hydroxy-3-keto-5-methylthiopentenyl-1-phosphate isomerase (HKMPPI), EC 5.3.2.5
   2-Hydroxy-3-keto-5-methylthiopentenyl-1-phosphate → 2,3-diketo-5-methylthio-1-phosphopentane  (cytoplasm)
   Genes: J050_RS05675

2. Acireductone Synthase (Homo Sapiens) (DKMPPD3)
   2,3-diketo-5-methylthio-1-phosphopentane + Water → 1,2-Dihydroxy-5-(Methylthio)Pent-1-En-3-One + proton + hydrogenphosphate  (cytoplasm)
   Genes: J050_RS05675

3. Acireductone Dixoygenase 1 (Homo Sapiens) (DKMPPD2)
   1,2-Dihydroxy-5-(Methylthio)Pent-1-En-3-One + O2 → 2-keto-4-methylthiobutyrate + Formate + proton  (cytoplasm)
   Genes: J050_RS05670 or WP_002894357.1

4. 2-keto-4-methylthiobutyrate transamination (UNK3), EC 2.6.1.5, 2.6.1.57
   2-keto-4-methylthiobutyrate + L-glutamate → 2-Oxoglutarate + L-methionine  (cytoplasm)
   Genes: J050_RS05680

5. Cysteine Transaminase (CYSTA), EC 2.6.1.1, 2.6.1.3
   2-Oxoglutarate + L-cysteine ⇌ L-glutamate + 3-mercaptopyruvate  (cytoplasm)
   Genes: WP_002883310.1

6. 3-Mercaptopyruvate:Cyanide Sulfurtransferase (HMR_6515), EC 2.8.1.2
   3-mercaptopyruvate + Sulfite → Pyruvate + thiosulfate(2-)  (cytoplasm)
   Genes: J050_RS19635 or WP_002895580.1

7. 3-sulfolactate bisulfite-lyase (SLBSL)
   3-Sulfolactate ⇌ proton + Pyruvate + Sulfite  (cytoplasm)
   Genes: WP_002907764.1 or J050_RS17725

8. cysteine synthase (Thiosulfate) (CYSS3r), EC 2.5.1.47
   O-Acetyl-L-serine + Reduced thioredoxin + thiosulfate(2-) ⇌ Acetate + L-cysteine + proton + Sulfite + Oxidized thioredoxin  (cytoplasm)
   Genes: J050_RS07060 or WP_002891871.1

9. Cysteine Desulfhydrase (CYSDS), EC 4.4.1.1
   L-cysteine + Water → Hydrogen sulfide + Ammonium + Pyruvate  (cytoplasm)
   Genes: J050_RS14080 or J050_RS13990 or WP_002882943.1 or WP_004150915.1 or WP_004149836.1

10. cysteine synthase (CYSS), EC 2.5.1.47
   O-Acetyl-L-serine + Hydrogen sulfide → Acetate + L-cysteine + proton  (cytoplasm)
   Genes: WP_002891871.1 or J050_RS07060 or J050_RS07100 or WP_002913621.1

11. O-Acetyl-L-homoserine succinate-lyase (adding cysteine) (METB1), EC 2.5.1.48
   O-Acetyl-L-homoserine + L-cysteine → Acetate + L-cystathionine + proton  (cytoplasm)
   Genes: J050_RS13300

12. Cystathionine G-Lyase (CYSTGL), EC 4.4.1.1
   L-cystathionine + Water → 2-Oxobutanoate + L-cysteine + Ammonium  (cytoplasm)
   Genes: J050_RS14080

13. O-succinylhomoserine lyase (elimination), reversible (SHSL4r), EC 4.2.99.9
   Water + O-Succinyl-L-homoserine ⇌ 2-Oxobutanoate + proton + Ammonium + Succinate  (cytoplasm)
   Genes: J050_RS13300

14. O-succinylhomoserine lyase reversible (SHSL1r), EC 4.2.99.9
   L-cysteine + O-Succinyl-L-homoserine ⇌ L-cystathionine + proton + Succinate  (cytoplasm)
   Genes: J050_RS13300

15. cystathionine b-lyase (CYSTL), EC 4.4.1.8
   L-cystathionine + Water → L-homocysteine + Ammonium + Pyruvate  (cytoplasm)
   Genes: WP_004149836.1 or J050_RS13990 or WP_002882943.1 or WP_004150915.1

16. Adenosylhomocysteinase (AHC), EC 3.3.1.1
   S-Adenosyl-L-homocysteine + Water ⇌ Adenosine + L-homocysteine  (cytoplasm)
   Genes: WP_004151492.1 or J050_RS02855 or J050_RS09945 or WP_002890202.1 or WP_002893884.1

17. Cystathionine Beta-Synthase (CYSTS), EC 4.2.1.22
   L-homocysteine + L-serine → L-cystathionine + Water  (cytoplasm)
   Genes: WP_004150913.1 or J050_RS14085 or J050_RS14085 or WP_004150913.1

18. homocysteine S-methyltransferase (HCYSMT), EC 2.1.1.10
   S-Adenosyl-L-methionine + L-homocysteine → S-Adenosyl-L-homocysteine + proton + L-methionine  (cytoplasm)
   Genes: WP_004144601.1 or J050_RS09985

19. Methyltransferase (5MTHCYST), EC 2.1.1.-
   5 Methyltetrahydropteroyltri L glutamate + S-Adenosyl-L-homocysteine + proton ⇌ S-Adenosyl-L-methionine + Tetrahydropteroyltri L glutamate  (cytoplasm)
   Genes: J050_RS12780 or J050_RS19465 or WP_002909005.1

20. S-adenosyl-L-methionine:(S)-coclaurine-N-methyltransferase (AMETCMT)
   S-Adenosyl-L-methionine + (S)-Coclaurine ⇌ S-Adenosyl-L-homocysteine + proton + (S)-N-Methylcoclaurine  (cytoplasm)
   Genes: J050_RS16595 or WP_004151628.1

21. S-adenosylhomocysteine nucleosidase reversible (AHCYSNS_r), EC 3.2.2.9
   S-Adenosyl-L-homocysteine + Water ⇌ Adenine + S-Ribosyl-L-homocysteine  (cytoplasm)
   Genes: J050_RS08055 and J050_RS08055

22. S-ribosylhomocysteine cleavage enzyme (RHCCE), EC 4.4.1.21
   S-Ribosyl-L-homocysteine → 4,5-dihydroxy-2,3-pentanedione + L-homocysteine  (cytoplasm)
   Genes: J050_RS25620 or WP_002914351.1

23. Homocysteine Methyltransferase (HCYSMT2), EC 2.1.1.10
   L-homocysteine + S-Methyl-L-methionine → proton + 2 L-methionine  (cytoplasm)
   Genes: J050_RS09985 or WP_004144601.1

24. Methionine Adenosyltransferase (METAT), EC 2.5.1.6
   ATP + Water + L-methionine → S-Adenosyl-L-methionine + hydrogenphosphate + Diphosphate  (cytoplasm)
   Genes: J050_RS23495

25. S-adenosyl-L-methionine:S-adenosyl-L-methionine 3-amino-3-carboxypropyltransferase (AMTH3A3CPT)
   3 S-Adenosyl-L-methionine ⇌ 3 5-Methylthioadenosine + 4 proton + Nicotianamine  (cytoplasm)
   Genes: WP_002891871.1 or J050_RS07060

26. methionine g lyase (METGL), EC 4.4.1.11
   Water + L-methionine → 2-Oxobutanoate + Methanethiol + Ammonium  (cytoplasm)
   Genes: J050_RS24960

27. L-methionine methanethiol-lyase (METML)
   L-methionine ⇌ 2-Aminobut-2-enoate + Methanethiol  (cytoplasm)
   Genes: J050_RS24960

28. L-methionine-S-oxide reductase, reversible (METSOXR1r), EC 1.8.4.13, 1.8.4.14
   L-Methionine Sulfoxide + Reduced thioredoxin ⇌ Water + L-methionine + Oxidized thioredoxin  (cytoplasm)
   Genes: J050_RS04610

29. 5-MethyltetrahydrofolateL-homocysteine S-methyltransferase (METSr), EC 2.1.1.13
   5-Methyltetrahydrofolate + L-homocysteine ⇌ proton + L-methionine + 5,6,7,8-Tetrahydrofolate  (cytoplasm)
   Genes: J050_RS03855

30. 5 methyltetrahydropteroyltriglutamate homocysteine S methyltransferase (MTHPTGHM), EC 2.1.1.14
   5 Methyltetrahydropteroyltri L glutamate + L-homocysteine → L-methionine + Tetrahydropteroyltri L glutamate  (cytoplasm)
   Genes: J050_RS12780 or J050_RS19465 or WP_002909005.1

31. 3-Mercaptolactate:NAD+ Oxidoreductase (MCLOR), EC 1.1.1.27
   3-Mercaptolactate + Nicotinamide adenine dinucleotide ⇌ proton + 3-mercaptopyruvate + Nicotinamide adenine dinucleotide - reduced  (cytoplasm)
   Genes: J050_RS08580 or J050_RS05300 or J050_RS12730 or WP_002904491.1

32. 3-Mercaptopyruvate Sulfurtransferase (MCPST), EC 2.8.1.2
   hydrogen cyanide + 3-mercaptopyruvate → proton + Pyruvate + thiocyanate  (cytoplasm)
   Genes: J050_RS19635 or WP_002895580.1

33. homoserine O-succinyltransferase (HSST), EC 2.3.1.46
   L-homoserine + Succinyl-CoA → Coenzyme A + O-Succinyl-L-homoserine  (cytoplasm)
   Genes: WP_004146576.1 or J050_RS03830

34. RE3009C
   Phosphoadenosine phosphosulfate + Reduced thioredoxin → 2 proton + adenosine 3,5-bismonophosphate(4-) + Sulfite + Oxidized thioredoxin  (cytoplasm)
   Genes: (unknown gene and J050_RS14635) or WP_016197684.1 or WP_016197771.1

35. Serine acetyltransferase (EC 2.3.1.30) (SERATi)
   Acetyl-CoA + L-serine → O-Acetyl-L-serine + Coenzyme A  (cytoplasm)
   Genes: J050_RS05290

36. L-Serine Ammonia-Lyase Ec:4.3.1.17 (r0060)
   L-serine → Ammonium + Pyruvate  (cytoplasm)
   Genes: (J050_RS11210 or J050_RS18660) and (J050_RS11210 or J050_RS18660)